Citric Acid Cycle in Yokenella regensburgei ATCC 49455
Subsystem of EMBL GEMs Yokenella regensburgei ATCC 49455, a genome-scale metabolic model of Yokenella regensburgei ATCC 49455. It holds 15 reactions and 26 genes.
The model file names no subsystems; reactions are grouped by the subsystem or pathway that their identifiers have in BiGG, VMH, KEGG or MetaCyc, so a group may be only a fragment of its pathway.

1. Fumarate reductase (FRD3), EC 1.3.99.1
   2-Demethylmenaquinol 8 + Fumarate → 2-Demethylmenaquinone 8 + Succinate  (cytosol)
   Genes: C7387_RS15815 [WP_006816778_1] and frdA [WP_006816779_1] and frdC [WP_038252691_1] and frdD [WP_038252695_1]

2. Succinyl-CoA synthetase (ADP-forming) (SUCOAS), EC 6.2.1.5
   ATP + Coenzyme A + Succinate ⇌ ADP + Phosphate + Succinyl-CoA  (cytosol)
   Genes: sucC [WP_006819074_1] and sucD [WP_006819075_1]

3. Fumarase (FUM), EC 4.2.1.2
   Fumarate + H2O ⇌ L-Malate  (cytosol)
   Genes: WP_006820081.1 or WP_038257392.1

4. Malate dehydrogenase (MDH), EC 1.1.1.37
   L-Malate + Nicotinamide adenine dinucleotide ⇌ H+ + Nicotinamide adenine dinucleotide - reduced + Oxaloacetate  (cytosol)
   Genes: mdh [WP_006818071_1]

5. Citrate synthase (CS), EC 2.3.3.3
   Acetyl-CoA + H2O + Oxaloacetate → Citrate + Coenzyme A + H+  (cytosol)
   Genes: C7387_RS10460 [WP_006819067_1]

6. Aconitase (ACONT), EC 4.2.1.3
   Citrate ⇌ Isocitrate  (cytosol)
   Genes: WP_006819719.1 or WP_038252119.1

7. Aconitase (half-reaction B, Isocitrate hydro-lyase) (ACONTb), EC 4.2.1.3
   Cis-Aconitate + H2O ⇌ Isocitrate  (cytosol)
   Genes: WP_006819719.1 or WP_038252119.1

8. Isocitrate dehydrogenase (NADP) (ICDHyr), EC 1.1.1.42
   Isocitrate + Nicotinamide adenine dinucleotide phosphate ⇌ 2-Oxoglutarate + CO2 + Nicotinamide adenine dinucleotide phosphate - reduced  (cytosol)
   Genes: WP_038258153.1

9. 2-Oxogluterate dehydrogenase (AKGDH), EC 2.3.1.61
   2-Oxoglutarate + Coenzyme A + Nicotinamide adenine dinucleotide → CO2 + Nicotinamide adenine dinucleotide - reduced + Succinyl-CoA  (cytosol)
   Genes: sucA [WP_006819072_1] and lpdA [WP_038252128_1] and WP_038254816.1

10. Aconitase (half-reaction A, Citrate hydro-lyase) (ACONTa), EC 4.2.1.3
   Citrate ⇌ Cis-Aconitate + H2O  (cytosol)
   Genes: WP_006819719.1 or WP_038252119.1

11. Citrate lyase (CITL), EC 4.1.3.6
   Citrate → Acetate + Oxaloacetate  (cytosol)
   Genes: citD [WP_006818317_1] and WP_038255604.1 and WP_038255605.1 and citE [WP_038255606_1]

12. Malate dehydrogenase (ubiquinone 8 as acceptor) (MDH2)
   L-Malate + Ubiquinone-8 → Oxaloacetate + Ubiquinol-8  (cytosol)
   Genes: mqo [WP_038256332_1] or WP_038257616.1

13. Malate dehydrogenase (menaquinone 8 as acceptor) (MDH3)
   L-Malate + Menaquinone 8 → Menaquinol 8 + Oxaloacetate  (cytosol)
   Genes: mqo [WP_038256332_1]

14. Fumarate reductase (FRD2)
   Fumarate + Menaquinol 8 → Menaquinone 8 + Succinate  (cytosol)
   Genes: C7387_RS15815 [WP_006816778_1] and frdA [WP_006816779_1] and frdC [WP_038252691_1] and frdD [WP_038252695_1]

15. Succinate dehydrogenase (SUCD1), EC 1.3.5.1
   Flavin adenine dinucleotide reduced + Fumarate → Flavin adenine dinucleotide oxidized + Succinate  (cytosol)
   Genes: sdhC [WP_006819068_1] and sdhD [WP_006819069_1] and sdhA [WP_006819070_1] and sdhB [WP_006819071_1]

Genes: WP_006819719.1, WP_038252119.1, sucA, lpdA, WP_038254816.1, citD, WP_038255604.1, WP_038255605.1, citE, C7387_RS10460, C7387_RS15815, frdA, frdC, frdD, WP_006820081.1, WP_038257392.1, WP_038258153.1, mdh, mqo, WP_038257616.1, sdhC, sdhD, sdhA, sdhB, sucC, sucD